2702.179 (emmamglass/Gardnerella_Pangenome): Amino sugar and nucleotide sugar metabolism
Organism: Gardnerella vaginalis
10 reactions and 8 genes.
The model file names no subsystems; reactions are grouped by the subsystem or pathway that their identifiers have in BiGG, VMH, KEGG or MetaCyc, so a group may be only a fragment of its pathway.
Identifiers like gva:HMPREF0424_0240 are KEGG genes, often of other species, which seem to stand in for this genome's matching genes.

1. UDP-N-acetylmuramate:NADP+ oxidoreductase, EC 1.1.1.158, 1.3.1.98
   UDP-MurNAc + NADP <-> UDP-N-acetylglucosamine enolpyruvate + NADPH + H+  (cytosol)
   Genes: gva:HMPREF0424_0240

2. UDP-N-acetylmuramate:NADP+ oxidoreductase, EC 1.1.1.158, 1.3.1.98
   UDP-MurNAc + NAD <-> NADH + H+ + UDP-N-acetylglucosamine enolpyruvate  (cytosol)
   Genes: gva:HMPREF0424_0240

3. Glucosamine-Phosphate N-Acetyltransferase, EC 2.3.1.4
   Acetyl-CoA + D-Glucosamine phosphate -> N-Acetyl-D-glucosamine 6-phosphate + CoA + H+  (cytosol)
   Genes: taa:NMY3_00921

4. [1,4-(N-Acetyl-beta-D-glucosaminyl)]n glycanohydrolase, EC 3.2.1.14
   H2O <-> N-Acetyl-D-glucosaminide  (cytosol)
   Genes: roc:HF520_08005

5. [1,4-(N-Acetyl-beta-D-glucosaminyl)]n glycanohydrolase, EC 3.2.1.14
   H2O -> N-Acetyl-beta-D-glucosamine  (cytosol)
   Genes: roc:HF520_08005

6. chitobiose N-acetylglucosaminohydrolase, EC 3.2.1.52
   Chitobiose + H2O <-> 2 N-Acetyl-beta-D-glucosamine  (cytosol)
   Genes: vig:BKP57_05100

7. Phosphoglucosamine Mutase, EC 5.4.2.10
   D-Glucosamine phosphate <-> D-Glucosamine1-phosphate  (cytosol)
   Genes: gva:HMPREF0424_1148

8. Glucosamine-1-Phosphate N-Acetyltransferase, EC 2.3.1.157
   D-Glucosamine1-phosphate + Acetyl-CoA -> CoA + H+ + N-Acetyl-D-glucosamine1-phosphate  (cytosol)
   Genes: gva:HMPREF0424_1013

9. Udp-N-Acetylglucosamine Diphosphorylase, EC 2.7.7.23
   N-Acetyl-D-glucosamine1-phosphate + UTP <-> PPi + UDP-N-acetylglucosamine  (cytosol)
   Genes: gva:HMPREF0424_1013

10. Phosphoenolpyruvate:Udp-N-Acetyl-D-Glucosamine 1-Carboxyvinyl-Transferase, EC 2.5.1.7
   UDP-N-acetylglucosamine + Phosphoenolpyruvate -> UDP-N-acetylglucosamine enolpyruvate + Phosphate  (cytosol)
   Genes: gva:HMPREF0424_0206 or bcv:Bcav_3260